Exchange/demand reaction in Shigella flexneri SFJ17B
Subsystem of AGORA2 Shigella flexneri SFJ17B, a genome-scale metabolic model of Shigella flexneri SFJ17B, version 2.01. It holds 528 reactions and 98 genes.

1. Demand for ATP, Cytosolic (DM_atp_c_)
   ATP + H2O -> ADP + H+ + phosphate  (cytosol)

2. DNA replication (dreplication)
   -> DNA replication  (cytosol)
   Genes: SFJ1713_RS17500 and unknown gene and SFJ1713_RS02285 and SFJ1713_RS14155 and unknown gene and SFJ1713_RS06130 and SFJ1713_RS20795 and SFJ1713_RS20200 and unknown gene and SFJ1713_RS23635 and SFJ1713_RS17725 and unknown gene and SFJ1713_RS03595 and SFJ1713_RS20790 and SFJ1713_RS19495 and SFJ1713_RS00905 and unknown genes and SFJ1713_RS17450 and unknown gene and SFJ1713_RS07170 and SFJ1713_RS20780 and SFJ1713_RS13290

3. Protein biosynthesis (pbiosynthesis)
   -> Protein biosynthesis  (cytosol)
   Genes: SFJ1713_RS23230 and unknown gene and SFJ1713_RS21435 and SFJ1713_RS23215 and SFJ1713_RS00825 and SFJ1713_RS12365 and SFJ1713_RS04920 and SFJ1713_RS17720 and SFJ1713_RS16105 and unknown gene and SFJ1713_RS23285 and SFJ1713_RS23205 and SFJ1713_RS23200 and SFJ1713_RS09710 and SFJ1713_RS23225 and SFJ1713_RS18255 and SFJ1713_RS10945 and SFJ1713_RS14635 and SFJ1713_RS23150 and SFJ1713_RS21430 and SFJ1713_RS23105 and SFJ1713_RS02560 and SFJ1713_RS23190 and SFJ1713_RS24435 and SFJ1713_RS18580 and SFJ1713_RS23210 and SFJ1713_RS00925 and SFJ1713_RS05150 and SFJ1713_RS23270 and SFJ1713_RS10605 and SFJ1713_RS23235 and SFJ1713_RS23110 and SFJ1713_RS22880 and SFJ1713_RS23275 and SFJ1713_RS09260 and SFJ1713_RS23245 and SFJ1713_RS23260 and SFJ1713_RS06085 and SFJ1713_RS23175 and SFJ1713_RS09280 and unknown gene and SFJ1713_RS00360 and SFJ1713_RS23155 and SFJ1713_RS23185 and SFJ1713_RS09275 and SFJ1713_RS18965 and SFJ1713_RS23160 and SFJ1713_RS21785 and SFJ1713_RS03585 and SFJ1713_RS23170 and SFJ1713_RS16685 and SFJ1713_RS18365 and SFJ1713_RS15560 and unknown gene and SFJ1713_RS21780 and SFJ1713_RS14110 and SFJ1713_RS09245 and SFJ1713_RS20805 and SFJ1713_RS00375 and SFJ1713_RS23250 and SFJ1713_RS23240 and unknown gene and SFJ1713_RS24450 and SFJ1713_RS16120 and SFJ1713_RS18960 and SFJ1713_RS23165 and SFJ1713_RS18975 and SFJ1713_RS18360 and SFJ1713_RS19120 and SFJ1713_RS24770 and SFJ1713_RS24445 and SFJ1713_RS18585 and SFJ1713_RS23220 and SFJ1713_RS19490 and SFJ1713_RS23195 and SFJ1713_RS23180 and SFJ1713_RS23265

4. RNA transcription (rtranscription)
   -> RNA transcription  (cytosol)
   Genes: SFJ1713_RS18275 and SFJ1713_RS15010 and unknown gene and SFJ1713_RS20810 and SFJ1713_RS13765 and SFJ1713_RS18950 and SFJ1713_RS16115 and SFJ1713_RS17665 and SFJ1713_RS18955 and unknown gene and SFJ1713_RS17735 and unknown gene and SFJ1713_RS23280

Boundary reactions, cytosol, leaves the system: 4-Hydroxy-benzyl alcohol; 5-deoxyribose; 5-Methylthio-D-ribose; S-Adenosyl-4-methylthio-2-oxobutanoate; Hydroquinone; Sodium; Biotin; 5-Deoxyadenosine; [ThiS protein].

Boundary reactions, cytosol, both ways: 4,5-dihydroxy-2,3-pentanedione; Produced biomass; Sulfur; Thiocarboxy-[ThiS protein].

Boundary reactions, extracellular space, both ways: 1-hydroxy S-ibuprofen; 1-hydroxy S-ibuprofen-glucuronide; 1-OH-midazolam-glucuronide; 1-OH-midazolam; 2-Demethylmenaquinone 8; 2-hydroxy-atorvastatin-acid / ortho-hydroxy-atorvastatin acid; 2-hydroxy-atorvastatin-acyl-glucuronide; 2-hydroxy-atorvastatin-lactone / ortho-hydroxy-atorvastatin lactone; 2-hydroxy-atorvastatin-lactone-glucuronide; 2-hydroxy-S-ibuprofen; 2-hydroxy S-ibuprofen-glucuronide; 2-Hydroxycarbamazepine; 2-Hydroxy Carbamazepine Glucuronide; 2-Hydroxymetronidazole; 2-Hydroxymetronidazole Glucuronide; (3,4-dihydroxyphenyl)acetate; L-dopa; 3-hydroxy S-ibuprofen; 3-hydroxy S-ibuprofen-glucuronide; 3-methoxy-acetaminophen; 3-Hydroxycarbamazepine; 3-Hydroxy Carbamazepine Glucuronide; 3-Hydroxydesloratadine; 3-Hydroxydesloratadine Glucuronide; 3-Hydroxy N-Desethylamiodarone (3-Hydroxy_MDEA) (M8); 3-Hydroxy N-Desethylamiodarone Glucuronide (3-Hydroxy_MDEA_Glc) (M15); 3-Hydroxymorphinan; 3-Hydroxymorphinan O-Glucuronide; 4-Aminobutanoate; 4-Dehydroxytempol; 4-Dehydroxytempol 1-O-Glucuronide; 4-OH-midazolam-glucuronide; 4-Hydroxydiclofenac; 4-Hydroxydiclofenac Glucuronide; 4-Hydroxybenzyl Ketoprofen; 4-Hydroxybenzyl Ketoprofen Glucuronide; 4-Hydroxy Levamisole (M1); 4-Hydroxy Levamisole Glucuronide; 4-Hydroxymethamphetamine; 4-Hydroxymethamphetamine Glucuronide; 4-Hydroxypropanolol; 4-Hydroxypropranolol Glucuronide; 4-Hydroxytriazolam; 4-Hydroxy Triazolam Glucuronide; 4-Hydroxyvoriconazole; 4-Hydroxyvoriconazole Glucuronide; 4-OH-midazolam; 5-Fluorouracil; 5-Hydroxy-Sulfapyridine; 5-Hydroxy-Sulfapyridine-O-Glucuronide; 5-hydroxy-fluvastatin; 5-hydroxy-fluvastatin-glucuronide; 6-beta-OH-gliclazide; 6-beta-OH-gliclazide-glucuronide; 6-hydroxy-fluvastatin; 6-hydroxy-fluvastatin-glucuronide; 7-Aminoclonazepam; 7-beta-OH-gliclazide; 7-beta-OH-gliclazide-glucuronide; 7-hydroxy-Efavirenz; 7-hydroxy-Efavirenz Glucuronide; 8,14-Dihydroxyefavirenz; 8,14-Dihydroxyefavirenz Glucuronide; 8-hydroxy-Efavirenz; 8-hydroxy-Efavirenz Glucuronide; L-cysteate(1-); N-Hydroxylated Phenacetin; N-Hydroxylated Phenacetin Glucuronide; R-6-Hydroxywarfarin; R-6-Hydroxywarfarin Glucuronate; R-7-Hydroxywarfarin; R-7-Hydroxy Warfarin Glucuronate; R-8-Hydroxywarfarin; R-8-Hydroxywarfarin Glucuronate; S-4-Hydroxywarfarin; S-4-Hydroxywarfarin Glucuronate; S-6-Hydroxywarfarin; S-6-Hydroxywarfarin Glucuronate; Acetate; Acetyl 4-Aminobenzoylglycine; Acetyl 4-Aminobenzoylglycine Glucuronide; Acetaldehyde; N-acetyl-D-glucosamine; acetaminophen/ paracetamol; Acetaminophen Glucuronide; Acetaminophen glucuronide; N-acetylneuraminate; Adenine; Adenosine; Adenosylcobalamin; 2-Oxoglutarate; D-alanine; L-alanine; L-alanyl-L-aspartate; L-alanyl-L-glutamine; L-alanyl-L-glutamate; L-alanylglycine; L-alanyl-L-histidine; L-alanyl-L-leucine; L-alanyl-L-threonine; Allantoin; 4-Hydroxyalprazolam; 4-Hydroxyalprazolam Glucuronide; Alpha-Hydroxyalprazolam; Alpha-Hydroxyalprazolam Glucuronide; Desmethylalfentanil (AM14); Desmethylalfentanil Glucuronide (AM14 Glucuronide); AM1c (cyclosporine); AM1c-glucuronide (cyclosporine); N-(4-Hydroxyphenyl)Propanamide (AM5); N-(4-Hydroxyphenyl)Propanamide Glucuronide (AM5 Glucuronide); Desmethylnoralfentanil (AM6); Desmethylnoralfentanil Glucuronide (AM6 Glucuronide); Amiodarone; Carboxylamiodarone (M12); Carboxylamiodarone Glucuronide (M19); Amiodarone Glucuronide (M16); 4-Aminobenzoylglycine; 4-Aminobenzoylglycine Glucuronide; Oxidation Product Of M3 M6; Amantadine M6 Glucuronide; 7-Amino Nitrozepam; L-arabinose; Arbutin; L-arginine; arsenite; arsenate; L-aspartate; atorvastatin-acid; atorvastatin-acyl-glucuronide / G2; atorvastatin-ether-glucuronide -G1; atorvastatin-lactone; atorvastatin-lactone-ether-glucuronide / G3; (Bis-(P-Hydroxyphenyl)-Pyridyl-2-Methane; Bis-(P-Hydroxy-Phenyl)-Pyridyl-2-Methane Glucuronide; BILR 355; BILR M10; BILR M12; BILR M14; BILR M15; BILR M16; BILR M7; Bosentan; Bosentan Glucuronide; butanesulfonate; benzoate; Benzoic Acid Glucuronide; Benzamide; calcium(2+); S-carboxy ibuprofen.

Boundary reactions, extracellular space, both ways: S-carboxy ibuprofen glucuronide; Cob(I)alamin; Cob(II)alamin; Carbamazepine; Carbamazepine Glucuronide; Cadmium; CD6168; CD6168 Glucuronide; L-cysteinylglycine; Chloramphenicol; Chloramphenicol 3-Glucuronide; Citrate; Chloride; Celecoxib; Carboxycelecoxib; Carboxycelecoxib Glucuronide; Celecoxib Glucuronide; Clopidogrel Carboxylic Acid; Clopidogrel Acyl-Beta-D-Glucuronide; Carbon dioxide; Co2+; L-Carnitine; cerivastatin-M1; cerivastatin-M23; crotonobetaine; Cu2+; cerivastatin-M1-glucuronide; cerivastatin-M23-glucuronide; L-cysteine; Cytidine; Clonazepam; Deaminated Amiodarone (M5); Deaminated Amiodarone Glucuronide (M14); 2-deoxyadenosine; Diclofenac; Diclofenac Acyl Glucuronide; Deoxycytidine; Di-N-Desethylamiodarone (DDEA); Di-N-Desethylamiodarone Glucuronide Conjugate (DDEA_Glc); Desmethylastemizole; Desmethylastemozole Glucuronide; Gemcitabine; 2,2-Difluorodeoxyuridine; Deoxyguanosine; 5,6-Dihydro-5-fluorouracil; 3-(2,3-Dihydroxyphenyl)propanoate; Digoxin; Digoxin 16-Glucuronide; Deoxyinosine; Deleobuvir; Deleobuvir Glucuronide; Dimethyl sulfide; Dimethyl sulfoxide; 5-O-Desmethyl Donepezil; 6-O-Desmethyldonepezil; Donepezil Metabolite M11; Donepezil Metabolite M12; Donepezil Metabolite M13; Donepezil Metabolite M14; Donepezil Metabolite M9; Etravarine Dihydroxylated (M4, M5, M6); Etravarine Dihydroxylated Glucuronide; Dihydroxyvoriconazole; Dihydroxyvoriconazole Glucuronide; Dopamine; 2-deoxy-D-ribose; Deoxyuridine; Dextrorphan; Dextrorphan O-Glucuronide; Efavirenz; Efavirenz Glucuronide; Eltrombopag; Eltrombopag Glucuronide (M2); Eltrombopag M3 (Glucuronide Conjugate); Eltrombopag M4 (Glucuronide Conjugate); Estradiol c; 17beta-estradiol 3-glucosiduronic acid; Estriol c; 16-Glucuronide-estriol; Estrone cytosol; estrone 3-glucosiduronic acid; ethanesulfonate; Ethanol; Ezetimibe; Ezetimibe Glucuronide; Fe2+; Fe3+; Ferrichrome; Formate; D-Fructose; L-Fucose 1-phosphate; Fumarate; fluvastatin; fluvstatin-glucuronide; des-isopropyl-dihydro-fluvastatin-tetranor; des-isopropyl-dihydro-fluvastatin-tetranor-glucuronide; D-Glucose 6-phosphate; D-Galactose; D-Galactarate; D-Galactonate; galactitol; D-Galacturonate; D-Glucosamine; gamma-butyrobetaine; glucuronide-conjugate of 3-methoxy-acetaminophen; D-glucose; D-gluconate; D-glucarate(2-); D-glucuronate; L-glutamine; Galantamine; Galantamine Glucuronide; L-glutamate; Glycine; Glycyl-L-asparagine; Glycyl-L-aspartate; glycine betaine; Glycerol 3-phosphate; Gly-Cys; Glycyl-L-glutamine; Glycyl-L-glutamate; Glycylleucine; Glycyl-L-methionine; Glycylphenylalanine; Glycylproline; Glycyl-L-tyrosine; Gemfibrozil; Gemfibrozil 1-O-Beta-Glucuronide; Gemfibrozil M1 (4-Ring Hydroxylated Metabolite); Gemfibrozil M2 (Benzyl Alcohol Metabolite); Gemfibrozil M3 (Benzoic Acid Metabolite); M3 Glucuronide; M2 Glucuronide; M1 Glucuronide; Guanosine; glucuronide-thiomethyl-acetaminophen conjugate; proton; Water; Hexadecanoate (n-C16:0); hexanesulfonate; Hg2+; L-histidine; Hesperetin; Hesperetin 3,7-Diglucuronide; Hesperetin 3-O-Glucuronide (Aglycone Of Hesperidin); Hesperetin 3-O-Sulfate; Hesperetin 3-O-Glucuronide 7-Sulfate; Hesperetin 7-O-Glucuronide (Aglycone Of Hesperidin); Hesperetin 7-O-Sulfate; Hesperetin 7-O-Glucuronide 3-Sulfate.

Boundary reactions, extracellular space, both ways: Hypoxanthine; ibuprofen-S; ibuprofen acyl glucuronide; L-isoleucine; Indomethacin; Indomethacin Glucuronide; Indole; Inosine; Indinavir; Indanyl Glucuronide M1; Isethionic acid; Isosorbide 5-Mononitrate; Isosorbide 5-Mononitrate 2-Beta-D-Glucuronide; potassium; Ketoprofen (2-(3-Benzoylphenyl)Propionic Acid); Ketoprofen Glucuronide; D-lactate; L-lactate; L-leucine; Losartan-E3174/ losartan-M6; Losartan; Losartan-N1-glucuronide; Losartan-M4 (glucuronide derivative); Losartan-N2-glucuronide / Losartan-M7; L-lysine; L-malate; Maltose; Maltohexaose; maltotriose; D-Mannose; D-Mannose 6-phosphate; mannotriose (beta-1,4); Midazolam; Midazolam Glucuronide; Midazolam-Glucuronide; Melibiose; methanol; D-Methionine; L-methionine; L-methionyl-L-alanine; L-methionine-R-sulfoxide; L-Methionine Sulfoxide; magnesium; Misonidazole; Misonidazole Glucuronide; Mn2+; D-Mannitol; 3-(n-Morpholino)Propanesulfonic Acid; Menaquinone 8; Morphine; Morphine 3-Glucuronide; Morphine 6-Glucuronide; methanesulfonate; Metronidazole; Metronidazole Beta-D-Glucuronide; Sodium; Nitrosochloramphenicol; Ammonium; NMN; Nitrite; Nitrate; Nisoldipine (M5); Nisoldipine (M5) Glucuronide; Norverapamil; Norverapamil Glucuronide; Nitrazepam, Benzalin, Neozepam; O2; octadecanoate (n-C18:0); O-Desmethylepigalantamine; O-Desmethylepigalantamine Glucuronide; O-Desmethylgalantamine; O-Desmethylgalantamine Glucuronide; Etravarine Monohydroxylated (M1, M2, M3); Etravarine Monohydroxylated Glucuronide (M7); P-Hydroxyphenobarbital; Phenobarbital O-Glucuronide; Ornithine; Lead; p-Cresol; L-phenylalanine; Protoheme; p-hydroxyphenylpropionic acid; 3-(3-Hydroxyphenyl)Propionate Glucuronide; Phenacetin Glucuronide; hydrogenphosphate; Pimelate; (R)-Pantothenate; Diphosphate; Phenylpropanoate; L-proline; Probenecid; Probenecid Acyl Beta-D-Glucuronide; Prontosil; Prontosil Glucuronide; Propranolol; Propranolol Glucuronide; Paroxetine Mi; Paroxetine Mii; Paroxetine Mii Glucuronide; Paroxetine Mi Glucuronide; Putrescine; pitavastatin; pitavastatin-glucuronide; pravastatin; pravastatin glucuronide; Ubiquinone-8; R406; Lactam N-Glucuronide Of R406; R529; Glucuronide R529; R788 (Fostamatinib); Regorafenib; regorafenib-N-ß-glucuronide; Repaglinide; Repaglinide Acyl-Beta-D-Glucuronide; D-ribose; SKF 104557 (N-Despropyl Ropinirole); SKF 104557 Carbamyl Glucuronide; SKF 96990; SKF 96990 Glucuronide; Hydroxy Ropinirole; SKF 89124 Glucuronide; rosuvastatin; rosuvastatin-glucuronide; Salicin; Sb-611855 (Intermediate Of M3); Sb_Y (Intermediate Of M4); D-glucitol; SCH 488128; SCH 57871; SCH 57871 Glucuronide; selenate; selenite; D-serine; L-serine; Nw 1689 (N-Dealkylated Safinamide); Nw 1689 Acyl Glucuronide; Sulfathiazole; Sulfathiazole Glucuronide; Siroheme; simvastatin-acyl-glucuronide; 2-Sulfamoylacetylphenol; 2-Sulfamoylacetylphenol Glucuronide; simvastatin dihydroxy acid form; SN-38; SN38 glucuronide; sulfate; Spermidine; Sulfinpyrazone; Sulfinpyrazone Glucuronide.

Boundary reactions, extracellular space, both ways: Sulfinpyrazone Sulfone; Sulfinpyrazone Sulfone Glucuronide; Sitagliptin; Sitagliptin M3 (Ether Glucuronide Conjugate Of A Hydroxylated Derivative); Sitagliptin M4 (N-Carbomyl Glucuronide Conjugate); Succinate; Sucrose; sulfoacetate; N-(2-Methyl-3-Chlorophenyl)-Anthranilic Acid; Taurine; Troglitazone; Troglitazone Glucuronide; Thiamin; L-threonine; thiomethyl-sulphoxide-conjugate-acetaminophen; Thymidine; Tolfenamic Acid; Tolfenamic Acid 1A; Tolfenamic Acid 1B; Tolfenamic Acid 1X; Tolfenamic Acid 2; Tolfenamic Acid 2A; Tolfenamic Acid 3; Tolfenamic Acid 4; N-(2-Hydroxymethyl-3-Chlorophenyl)-Anthranilic Acid; N-(2-Hydroxymethyl-3-Chloro-4-Hydroxyphenyl)-Anthranilic Acid; N-(2-Formyl-3-Chlorophenyl) Anthranilic Acid; N-(2-Methyl-3- Chloro-4-Hydroxyphenyl)-Anthranilic Acid; Tolfenamic Acid M4A; N-(2-Methyl-3-Chloro-5-Hydroxyphenyl)-Anthranilic Acid; Tolfenamic Acid M5A; Tolfenamic Acid M5B; N-(2-Carboxy-3-Chlorophenyl)-Anthranilic Acid; N-(2-Methyl-3-Chloro-4-Metoxyphenyl)-Anthranilic Acid; Telmisartan; Telmisartan Glucuronide; trimethylamine; thiomethyl-conjugate-acetaminophen; Trimethylamine N-oxide; Tolcapone; Tolcapone N-Acetyl Amino Metabolite; Tolcapone N-Acetyl Amino Glucuronide; Tolcapone Amine Derivative; Tolcapone Amine Glucuronide; Tolcapone 3-Beta-D-Glucuronide; Tempol 1-O-Glucuronide And 4-O-Glucoside; Tempol 4-O-Glucoside; Tempol 4-O-Glucuronide; Tempol Hydroxylamine; Trehalose; L-tryptophan; thiomethyl-sulphoxide-acetaminophen-glucuronide; thiosulfate(2-); tetradecanoate (n-C14:0); L-tyrosine; uracil; Uridine; L-valine; Xanthine; aldehydo-D-xylose; Zinc.